Reactions with no subsystem in an organism or community that the file does not name
Subsystem of SRR9222249.asm1 (Gibbons-Lab/2021_microbiome_course_data), a genome-scale metabolic model of an organism or community that the file does not name. It holds 45 reactions and 32 genes.

reaction | equation | compartment | EC | gene rule | PMID
AALDH: Aryl alcohol dehydrogenase | NADH + Phenylacetaldehyde ⇌ NAD+ + Phenylethyl alcohol | cytosol | - | k141_61_18 | -
ADSELR: Phosphoadenylyl selenate reductase  thioredoxin | 3'-Phosphoadenylylselenate + Reduced thioredoxin → 2 H+ + Adenosine 3',5'-bisphosphate + Selenite + Oxidized thioredoxin | cytosol | - | k141_96_182 | -
AHMMPS2: Phosphomethylpyrimidine synthase | 5-amino-1-(5-phospho-D-ribosyl)imidazole + S-Adenosyl-L-methionine → 4-Amino-2-methyl-5-phosphomethylpyrimidine + Carbon monoxide + 5'-Deoxyadenosine + Formate + H+ + L-Methionine | cytosol | - | k141_98_295 | -
AHMMPDPT: 4-amino-5-hydroxymethyl-2-methylpyrimidine 5-phosphotransferase (ATP) | 4-Amino-2-methyl-5-phosphomethylpyrimidine + ATP → 2-Methyl-4-amino-5-hydroxymethylpyrimidine diphosphate + ADP + H+ | cytosol | - | - | -
Growth: Biomass reaction | 0.000223 10-Formyltetrahydrofolate + 0.513689 L-Alanine + 0.000223 S-Adenosyl-L-methionine + 0.295792 L-Arginine + 0.241055 L-Asparagine + 0.241055 L-Aspartate + 54.1248 ATP + 0.005205 Calcium + 0.005205 Chloride + 0.000576 CoA + 0.0001 Co2+ + 0.133508 CTP + 0.000709 Copper + 0.09158 L-Cysteine + 0.026166 DATP + 0.027017 DCTP + 0.027017 DGTP + 0.026166 DTTP + 0.000223 FAD + 0.006715 Fe2+ + 0.007808 Iron (Fe3+) + 0.26316 L-Glutamine + 0.26316 L-Glutamate + 0.612638 Glycine + 0.215096 GTP + 48.6015 H2O + 0.094738 L-Histidine + 0.290529 L-Isoleucine + 0.195193 Potassium + 0.450531 L-Leucine + 0.343161 L-Lysine + 0.153686 L-Methionine + 0.008675 Magnesium + 0.000223 5,10-Methylenetetrahydrofolate + 0.000691 Manganese + 0.0001 Menaquinol 8 + 0.001831 NAD+ + 0.000447 NADP+ + 0.185265 L-Phenylalanine + 0.221055 L-Proline + 0.000223 Pyridoxal 5'-phosphate + 0.000223 Riboflavin C17H20N4O6 + 0.215792 L-Serine + 0.004338 Sulfate + 0.000223 5,6,7,8-Tetrahydrofolate + 0.000223 Thiamine diphosphate + 0.253687 L-Threonine + 0.056843 L-Tryptophan + 0.137896 L-Tyrosine + 0.1 Undecaprenyl-diphospho-N-acetylmuramoyl-(N-acetylglucosamine)-L-ala-D-glu-meso-2,6-diaminopimeloyl-D-ala-D-ala + 0.144104 UTP + 0.423162 L-Valine + 0.000341 Zinc → 53.95 ADP + 53.95 H+ + 53.9457 Phosphate + 0.773903 Diphosphate | cytosol | - | - | -
ANSN: Anthranilate synthase (NH3) | Chorismate + Ammonia → Anthranilate + H2O + Pyruvate | cytosol | - | k141_73_30 and k141_73_31 | -
ACLSa_1: Pyruvate acetaldehydetransferase (decarboxylating) | 2 H+ + Pyruvate + Thiamine diphosphate → 2-(alpha-Hydroxyethyl)thiamine diphosphate + CO2 | cytosol | - | k141_22_71 | -
ACHBS2: 2-aceto-2-hydroxybutanoate synthase | 2-(alpha-Hydroxyethyl)thiamine diphosphate + 2-Oxobutanoate → (S)-2-Aceto-2-hydroxybutanoate + H+ + Thiamine diphosphate | cytosol | - | k141_22_71 | -
PDC | 2-(alpha-Hydroxyethyl)thiamine diphosphate ⇌ Acetaldehyde + Thiamine diphosphate | cytosol | - | - | -
ACLSb_1: Acetolactate synthase | 2-(alpha-Hydroxyethyl)thiamine diphosphate + Pyruvate → (S)-2-Acetolactate + H+ + Thiamine diphosphate | cytosol | - | k141_22_71 | -
ALAD_L2: L-alanine dehydrogenase | 2 H+ + NADH + Ammonia + Pyruvate → L-Alanine + H2O + NAD+ | cytosol | - | k141_63_121 | -
ASPO5_2: L-aspartate oxidase (deaminating; oxaloacetate) | L-Aspartate + H2O + O2 → Hydrogen peroxide + H+ + Ammonia + Oxaloacetate | cytosol | - | k141_30_70 | -
CATpp: Catalase  periplasm | 2 Hydrogen peroxide → 2 H2O + O2 | periplasm | - | k141_21_29 | -
CTPS1_2: CTP synthase (NH3) | ATP + Ammonia + UTP → ADP + CTP + H+ + Phosphate | cytosol | - | k141_63_200 | -
FGFT | N2-Formyl-N1-(5-phospho-D-ribosyl)glycinamide + 2 H+ + 5,6,7,8-Tetrahydrofolate → N1-(5-Phospho-D-ribosyl)glycinamide + H2O + 5,10-Methenyltetrahydrofolate | cytosol | - | k141_36_84 or k141_51_32 | -
FLDR: Flavodoxin reductase (NADPH) | Flavodoxin (oxidized) - obsolete + H+ + NADPH → Flavodoxin (reduced) - obsolete + NADP+ | cytosol | 1.19.1.1 | k141_73_124 or k141_96_96 | -
FRDx: Fumarate reductase NADH | Fumarate + H+ + NADH → NAD+ + Succinate | cytosol | - | k141_41_63 | -
GALM: Aldose 1 epimerase | D-Galactose ⇌ Alpha D galactose | cytosol | - | - | -
GALK2: Galactokinase | Alpha D galactose + ATP → ADP + Alpha-D-Galactose 1-phosphate + H+ | cytosol | - | k141_44_47 | -
GLNS_1: Glutamine synthetase | ATP + L-Glutamate + Ammonia → ADP + L-Glutamine + Phosphate | cytosol | - | k141_74_102 or k141_74_197 | -
GLUTRS_2: Glutamyl tRNA synthetase | ATP + L-Glutamate + TRNA (Glu) → AMP + L-Glutamyl-tRNA(Glu) + Diphosphate | cytosol | - | k141_58_115 | -
GOR1: Glycine oxidoreductase (NADH) | Glyoxylate + 2 H+ + NADH + Ammonia → Glycine + H2O + NAD+ | cytosol | - | k141_63_121 | -
HISTDa_1: Histidinol dehydrogenase | L-Histidinol + NAD+ → 2 H+ + L-Histidinal + NADH | cytosol | - | k141_98_389 | -
HISTDb_1: Histidinal dehydrogenase | H2O + L-Histidinal + NAD+ → H+ + L-Histidine + NADH | cytosol | - | k141_98_389 | -
MECDPDH3_syn: 2C-methyl-D-erythritol 2,4 cyclodiphosphate dehydratase (FRDX) | 2-C-methyl-D-erythritol 2,4-cyclodiphosphate + 2 Reduced ferredoxin + H+ → 2 Oxidized ferredoxin + 1-hydroxy-2-methyl-2-(E)-butenyl 4-diphosphate + H2O | cytosol | - | k141_41_101 | -
NADHPO: NADH peroxidase | Hydrogen peroxide + H+ + NADH → 2 H2O + NAD+ | cytosol | 1.11.1.1 | k141_63_221 or (k141_96_87 and k141_96_88) | -
NOX: NADH oxidase | H+ + NADH + O2 → Hydrogen peroxide + NAD+ | cytosol | 1.6.3.1, 1.6.3.3 | k141_63_221 | -
NPHSa: Naphthoate synthase a | H+ + O-Succinylbenzoyl-CoA → 1,4-Dihydroxy-2-naphthoyl-CoA + H2O | cytosol | - | k141_98_213 | -
NPHSb: Naphthoate synthase b | 1,4-Dihydroxy-2-naphthoyl-CoA + H2O → CoA + 1,4-Dihydroxy-2-naphthoate + H+ | cytosol | - | - | -
PDX5PSa: Pyrodoxine-5-phosphate synthase a | NAD+ + O-Phospho-4-hydroxy-L-threonine → 2-Amino-3-oxo-4-phosphonooxybutyrate + H+ + NADH | cytosol | - | k141_20_62 | -
PDX5PSb: Pyrodoxine-5-phosphate synthase b | 2-Amino-3-oxo-4-phosphonooxybutyrate + H+ → 3-Amino-2-oxopropyl phosphate + CO2 | cytosol | - | - | -
PDX5PSc: Pyrodoxine-5-phosphate synthase c | 3-Amino-2-oxopropyl phosphate + 1-deoxy-D-xylulose 5-phosphate ⇌ 2 H2O + H+ + Pyridoxine 5'-phosphate + Phosphate | cytosol | - | k141_61_54 | -
PREN: Prenyl transferase | Farnesyl diphosphate + 4 Isopentenyl diphosphate → All-trans-Heptaprenyl diphosphate + 4 Diphosphate | cytosol | - | k141_29_39 | -
THRD_L_1: L-threonine deaminase | L-Threonine → 2-Oxobutanoate + H+ + Ammonia | cytosol | - | k141_22_164 | -
TRPS3_1: Tryptophan synthase | C'-(3-Indolyl)-glycerol 3-phosphate → Glyceraldehyde 3-phosphate + Indole | cytosol | - | k141_73_26 and k141_73_32 | -
TRPS2_1: Tryptophan synthase | Indole + L-Serine ⇌ H2O + L-Tryptophan | cytosol | - | k141_73_26 and k141_73_32 | -
araphe3: Aromatic amino acid aminotransferase phenylalanine | Indolepyruvate + L-Phenylalanine ⇌ Phenylpyruvate + L-Tryptophan | cytosol | - | k141_96_191 | -
araphe1: Aromatic amino acid aminotransferase phenylalanine | 4-Methyl-2-oxopentanoate + L-Phenylalanine ⇌ L-Leucine + Phenylpyruvate | cytosol | - | k141_96_191 | -
aratry1: Aromatic amino acid aminotransferase tryptophan | 4-Methyl-2-oxopentanoate + L-Tryptophan ⇌ Indolepyruvate + L-Leucine | cytosol | - | k141_96_191 | -
aratry2: Aromatic amino acid aminotransferase tryptophan | (S)-3-Methyl-2-oxopentanoate + L-Tryptophan ⇌ L-Isoleucine + Indolepyruvate | cytosol | - | k141_96_191 | -
araphe2: Aromatic amino acid aminotransferase phenylalanine | (S)-3-Methyl-2-oxopentanoate + L-Phenylalanine ⇌ L-Isoleucine + Phenylpyruvate | cytosol | - | k141_96_191 | -
aratyr2: Aromatic amino acid aminotransferase tyrosine | (S)-3-Methyl-2-oxopentanoate + L-Tyrosine ⇌ 3-(4-Hydroxyphenyl)pyruvate + L-Isoleucine | cytosol | - | k141_96_191 | -
aratyr1: Aromatic amino acid aminotransferase tyrosine | 4-Methyl-2-oxopentanoate + L-Tyrosine ⇌ 3-(4-Hydroxyphenyl)pyruvate + L-Leucine | cytosol | - | k141_96_191 | -
aratyr3: Aromatic amino acid aminotransferase tyrosine | Phenylpyruvate + L-Tyrosine ⇌ 3-(4-Hydroxyphenyl)pyruvate + L-Phenylalanine | cytosol | - | k141_96_191 | -
aratyr4: Aromatic amino acid aminotransferase tyrosine | Indolepyruvate + L-Tyrosine ⇌ 3-(4-Hydroxyphenyl)pyruvate + L-Tryptophan | cytosol | - | k141_96_191 | -

Genes: k141_61_18, k141_22_71, k141_96_182, k141_98_295, k141_63_121, k141_73_30, k141_73_31, k141_30_70, k141_21_29, k141_63_200, k141_36_84, k141_51_32, k141_73_124, k141_96_96, k141_41_63, k141_44_47, k141_74_102, k141_74_197, k141_58_115, k141_98_389, k141_41_101, k141_63_221, k141_96_87, k141_96_88, k141_98_213, k141_20_62, k141_61_54, k141_29_39, k141_22_164, k141_73_26, k141_73_32, k141_96_191